iHsaEC21_CLEAN_with_HMPV_VBOF (MSBIDynamics/HMPV-Host-VBOF): Carnitine shuttle
Organism: an organism or community that the file does not name
76 reactions and 5 genes.
The model file names no subsystems; reactions are grouped by the subsystem or pathway that their identifiers have in BiGG, VMH, KEGG or MetaCyc, so a group may be only a fragment of its pathway.

1. carnitine O-palmitoyltransferase (ADRNCPT1)
   adrenyl coenzyme A + L-carnitine -> Adrenyl carnitine + Coenzyme A  (CCO-CYTOSOL)
   Genes: CPT1A or CPT1B or CPT1B or CPT1B or CPT1B or CPT1C

2. transport into the mitochondria (carnitine) (ADRNCRNt)
   Adrenyl carnitine [CCO-CYTOSOL] -> Adrenyl carnitine [CCO-MIT-LUM]
   Genes: SLC25A20 or SLC25A20

3. carnitine transferase (ADRNCPT2)
   Adrenyl carnitine + Coenzyme A -> adrenyl coenzyme A + L-carnitine  (CCO-MIT-LUM)
   Genes: CPT2

4. carnitine transferase (ARACHCPT1)
   arachidyl coenzyme A + L-carnitine -> arachidyl carnitine + Coenzyme A  (CCO-CYTOSOL)
   Genes: CPT1C or CPT1B or CPT1B or CPT1B or CPT1A or CPT1B

5. transport into the mitochondria (carnitine) (ARACHCRNt)
   arachidyl carnitine [CCO-CYTOSOL] -> arachidyl carnitine [CCO-MIT-LUM]
   Genes: SLC25A20

6. carnitine transferase (ARACHCPT2)
   arachidyl carnitine + Coenzyme A -> arachidyl coenzyme A + L-carnitine  (CCO-MIT-LUM)
   Genes: CPT2

7. carnitine O-palmitoyltransferase (C160CPT1), EC 2.3.1.21
   Palmitoyl-CoA (n-C16:0CoA) + L-carnitine -> Coenzyme A + L-Palmitoylcarnitine  (CCO-CYTOSOL)
   Genes: CPT1B or CPT1A or CPT1B or CPT1C or CPT1B or CPT1B

8. C160 transport into the mitochondria (C160CRNt)
   L-Palmitoylcarnitine [CCO-CYTOSOL] -> L-Palmitoylcarnitine [CCO-MIT-LUM]
   Genes: SLC25A20

9. C160 transport into the mitochondria (C160CPT2), EC 2.3.1.21
   L-Palmitoylcarnitine + Coenzyme A -> Palmitoyl-CoA (n-C16:0CoA) + L-carnitine  (CCO-MIT-LUM)
   Genes: CPT2

10. carnitine O-palmitoyltransferase (C161CPT1)
   Hexadecenoyl-CoA (n-C16:1CoA) + L-carnitine -> Coenzyme A + Hexadecenoyl carnitine  (CCO-CYTOSOL)
   Genes: CPT1C or CPT1B or CPT1B or CPT1B or CPT1A or CPT1B

11. C161 transport into the mitochondria (C161CRNt)
   Hexadecenoyl carnitine [CCO-CYTOSOL] -> Hexadecenoyl carnitine [CCO-MIT-LUM]
   Genes: SLC25A20

12. C161 transport into the mitochondria (C161CPT2)
   Hexadecenoyl carnitine + Coenzyme A -> Hexadecenoyl-CoA (n-C16:1CoA) + L-carnitine  (CCO-MIT-LUM)
   Genes: CPT2

13. carnitine O-palmitoyltransferase (C161CPT12)
   trans-Hexadec-2-enoyl-CoA + L-carnitine -> trans-Hexadec-2-enoyl carnitine + Coenzyme A  (CCO-CYTOSOL)
   Genes: CPT1B or CPT1A or CPT1C or CPT1B or CPT1B or CPT1B

14. C161 transport into the mitochondria (C161CRN2t)
   trans-Hexadec-2-enoyl carnitine [CCO-CYTOSOL] -> trans-Hexadec-2-enoyl carnitine [CCO-MIT-LUM]
   Genes: SLC25A20

15. C161 transport into the mitochondria (C161CPT22)
   trans-Hexadec-2-enoyl carnitine + Coenzyme A -> trans-Hexadec-2-enoyl-CoA + L-carnitine  (CCO-MIT-LUM)
   Genes: CPT2

16. carnitine O-stearoyl transferase (C180CPT1)
   L-carnitine + stearoyl-CoA -> Coenzyme A + Stearoylcarnitine  (CCO-CYTOSOL)
   Genes: CPT1A or CPT1C or CPT1B or CPT1B or CPT1B or CPT1B

17. C180 transport into the mitochondria (C180CRNt)
   Stearoylcarnitine [CCO-CYTOSOL] -> stearoylcarnitine [CCO-MIT-LUM]
   Genes: SLC25A20

18. carnitine O-stearoyl transferase (C180CPT2)
   stearoylcarnitine + Coenzyme A -> Stearoyl-CoA (n-C18:0CoA) + L-carnitine  (CCO-MIT-LUM)
   Genes: CPT2

19. carnitine octadecenoyl transferase (C181CPT1)
   Octadecenoyl-CoA (n-C18:1CoA) + L-carnitine -> octadecenoyl carnitine + Coenzyme A  (CCO-CYTOSOL)
   Genes: CPT1A or CPT1B or CPT1B or CPT1C or CPT1B or CPT1B

20. C181 transport into the mitochondria (C181CRNt)
   octadecenoyl carnitine [CCO-CYTOSOL] -> octadecenoyl carnitine [CCO-MIT-LUM]
   Genes: SLC25A20

21. carnitine octadecenoyl transferase (C181CPT2)
   octadecenoyl carnitine + Coenzyme A -> Octadecenoyl-CoA (n-C18:1CoA) + L-carnitine  (CCO-MIT-LUM)
   Genes: CPT2

22. carnitine C20:4 transferase (C204CPT1)
   C20:4-CoA + L-carnitine -> C20:4 carnitine + Coenzyme A  (CCO-CYTOSOL)
   Genes: CPT1B or CPT1B or CPT1C or CPT1B or CPT1A or CPT1B

23. arachidonic acid transport into the mitochondria (C204CRNt)
   C20:4 carnitine [CCO-CYTOSOL] -> C20:4 carnitine [CCO-MIT-LUM]

24. arachidonic acid transport into the mitochondria (C204CPT2)
   C20:4 carnitine + Coenzyme A -> C20:4-CoA + L-carnitine  (CCO-MIT-LUM)
   Genes: CPT2

25. carnitine C22:6 transferase (C226CPT1)
   cervonyl coenzyme A + L-carnitine -> cervonyl carnitine + Coenzyme A  (CCO-CYTOSOL)
   Genes: CPT1B or CPT1A or CPT1B or CPT1B or CPT1B or CPT1C

26. C226 transport into the mitochondria (C226CRNt)
   cervonyl carnitine [CCO-CYTOSOL] -> cervonyl carnitine [CCO-MIT-LUM]

27. C226 transport into the mitochondria (C226CPT2)
   cervonyl carnitine + Coenzyme A -> cervonyl coenzyme A + L-carnitine  (CCO-MIT-LUM)
   Genes: CPT2

28. carnitine O-acetyltransferase (CSNATr), EC 2.3.1.7
   L-carnitine + Acetyl-CoA <-> O-acetyl-L-carnitine + Coenzyme A  (CCO-CYTOSOL)

29. carnitine O-palmitoyltransferase (DCSPTN1CPT1)
   docosa-4,7,10,13,16-pentaenoyl coenzyme A + L-carnitine -> docosa-4,7,10,13,16-pentaenoyl carnitine + Coenzyme A  (CCO-CYTOSOL)
   Genes: CPT1A or CPT1B or CPT1B or CPT1B or CPT1B or CPT1C

30. transport into the mitochondria (carnitine) (DCSPTN1CRNt)
   docosa-4,7,10,13,16-pentaenoyl carnitine [CCO-CYTOSOL] -> docosa-4,7,10,13,16-pentaenoyl carnitine [CCO-MIT-LUM]
   Genes: SLC25A20

31. carnitine transferase (DCSPTN1CPT2)
   docosa-4,7,10,13,16-pentaenoyl carnitine + Coenzyme A -> docosa-4,7,10,13,16-pentaenoyl coenzyme A + L-carnitine  (CCO-MIT-LUM)
   Genes: CPT2

32. carnitine O-palmitoyltransferase (DLNLCGCPT1)
   dihomo-gamma-linolenyl coenzyme A + L-carnitine -> dihomo-gamma-linolenyl carnitine + Coenzyme A  (CCO-CYTOSOL)
   Genes: CPT1B or CPT1A or CPT1C or CPT1B or CPT1B or CPT1B

33. transport into the mitochondria (carnitine) (DLNLCGCRNt)
   dihomo-gamma-linolenyl carnitine [CCO-CYTOSOL] -> dihomo-gamma-linolenyl carnitine [CCO-MIT-LUM]
   Genes: SLC25A20

34. carnitine transferase (DLNLCGCPT2)
   dihomo-gamma-linolenyl carnitine + Coenzyme A -> dihomo-gamma-linolenyl coenzyme A + L-carnitine  (CCO-MIT-LUM)
   Genes: CPT2

35. carnitine O-palmitoyltransferase (EICOSTETCPT1)
   eicosatetranoyl coenzyme A + L-carnitine -> Eicosatetranoyl carnitine + Coenzyme A  (CCO-CYTOSOL)
   Genes: CPT1A or CPT1B or CPT1B or CPT1C or CPT1B or CPT1B

36. transport into the mitochondria (carnitine) (EICOSTETCRNt)
   Eicosatetranoyl carnitine [CCO-CYTOSOL] -> Eicosatetranoyl carnitine [CCO-MIT-LUM]
   Genes: SLC25A20

37. carnitine transferase (EICOSTETCPT2)
   Eicosatetranoyl carnitine + Coenzyme A -> eicosatetranoyl coenzyme A + L-carnitine  (CCO-MIT-LUM)
   Genes: CPT2

38. carnitine O-palmitoyltransferase (ELAIDCPT1)
   trans-Octadec-2-enoyl-CoA + L-carnitine -> Elaidic carnitine + Coenzyme A  (CCO-CYTOSOL)
   Genes: CPT1A or CPT1B or CPT1B or CPT1C or CPT1B or CPT1B

39. transport into the mitochondria (carnitine) (ELAIDCRNt)
   Elaidic carnitine [CCO-CYTOSOL] -> Elaidic carnitine [CCO-MIT-LUM]
   Genes: SLC25A20

40. carnitine transferase (ELAIDCPT2)
   Elaidic carnitine + Coenzyme A -> trans-Octadec-2-enoyl-CoA + L-carnitine  (CCO-MIT-LUM)
   Genes: CPT2

41. carnitine fatty-acyl transferase (HPDCACRNCPT1)
   heptadecanoyl coa + L-carnitine -> heptadecanoyl carnitine + Coenzyme A  (CCO-CYTOSOL)
   Genes: CPT1B or CPT1B or CPT1A or CPT1B or CPT1C

42. heptadecanoate transport into the mitochondria (HPDCACRNt)
   heptadecanoyl carnitine [CCO-CYTOSOL] -> heptadecanoyl carnitine [CCO-MIT-LUM]
   Genes: SLC25A20

43. heptadecanoate transport into the mitochondria (HPDCACRNCPT2)
   heptadecanoyl carnitine + Coenzyme A -> heptadecanoyl coa + L-carnitine  (CCO-MIT-LUM)
   Genes: CPT2

44. carnitine O-palmitoyltransferase (LNELDCCPT1)
   linoelaidyl coenzyme A + L-carnitine -> Linoelaidyl carnitine + Coenzyme A  (CCO-CYTOSOL)
   Genes: CPT1B or CPT1B or CPT1B or CPT1C or CPT1A or CPT1B

45. transport into the mitochondria (carnitine) (LNELDCCRNt)
   Linoelaidyl carnitine [CCO-CYTOSOL] -> Linoelaidyl carnitine [CCO-MIT-LUM]
   Genes: SLC25A20

46. carnitine transferase (LNELDCCPT2)
   Linoelaidyl carnitine + Coenzyme A -> linoelaidyl coenzyme A + L-carnitine  (CCO-MIT-LUM)
   Genes: CPT2

47. carnitine O-palmitoyltransferase (LNLCCPT1)
   L-carnitine + linoleoyl-CoA -> Linoleyl carnitine + Coenzyme A  (CCO-CYTOSOL)
   Genes: CPT1B or CPT1A or CPT1C or CPT1B or CPT1B or CPT1B

48. transport into the mitochondria (carnitine) (LNLCCRNt)
   Linoleyl carnitine [CCO-CYTOSOL] -> Linoleyl carnitine [CCO-MIT-LUM]
   Genes: SLC25A20

49. carnitine transferase (LNLCCPT2)
   Linoleyl carnitine + Coenzyme A -> linoleic coenzyme A + L-carnitine  (CCO-MIT-LUM)
   Genes: CPT2

50. carnitine O-palmitoyltransferase (LNLNCACPT1)
   alpha-Linolenoyl-CoA + L-carnitine -> alpha-linolenyl carnitine + Coenzyme A  (CCO-CYTOSOL)
   Genes: CPT1B or CPT1B or CPT1B or CPT1C or CPT1B or CPT1A

51. transport into the mitochondria (carnitine) (LNLNCACRNt)
   alpha-linolenyl carnitine [CCO-CYTOSOL] -> alpha-linolenyl carnitine [CCO-MIT-LUM]
   Genes: SLC25A20

52. carnitine transferase (LNLNCACPT2)
   alpha-linolenyl carnitine + Coenzyme A -> alpha-Linolenoyl-CoA + L-carnitine  (CCO-MIT-LUM)
   Genes: CPT2

53. carnitine O-palmitoyltransferase (LNLNCGCPT1)
   gamma-linolenoyl-CoA + L-carnitine -> gamma-linolenyl carnitine + Coenzyme A  (CCO-CYTOSOL)
   Genes: CPT1B or CPT1A or CPT1C or CPT1B or CPT1B or CPT1B

54. transport into the mitochondria (carnitine) (LNLNCGCRNt)
   gamma-linolenyl carnitine [CCO-CYTOSOL] -> gamma-linolenyl carnitine [CCO-MIT-LUM]
   Genes: SLC25A20

55. carnitine transferase (LNLNCGCPT2)
   gamma-linolenyl carnitine + Coenzyme A -> gamma-linolenoyl-CoA + L-carnitine  (CCO-MIT-LUM)
   Genes: CPT2

56. carnitine fatty-acyl transferase (PTDCACRNCPT1)
   pentadecanoyl Coenzyme A + L-carnitine -> pendtadenoyl carnitine + Coenzyme A  (CCO-CYTOSOL)
   Genes: CPT1B or CPT1C or CPT1B or CPT1B or CPT1B or CPT1A

57. pentadecanoate transport into the mitochondria (PTDCACRNt)
   pendtadenoyl carnitine [CCO-CYTOSOL] -> pendtadenoyl carnitine [CCO-MIT-LUM]
   Genes: SLC25A20

58. pentadecanoate transport into the mitochondria (PTDCACRNCPT2)
   pendtadenoyl carnitine + Coenzyme A -> pentadecanoyl Coenzyme A + L-carnitine  (CCO-MIT-LUM)
   Genes: CPT2

59. carnitine fatty-acyl transferase (RTOTAL2CRNCPT1)
   R total 2 coenzyme A + L-carnitine -> Coenzyme A + an O-acyl-L-carnitine  (CCO-CYTOSOL)
   Genes: CPT1B or CPT1C or CPT1A or CPT1B or CPT1B or CPT1B

60. R group transport into the mitochondria (RTOTAL2CRNCPT2)
   Coenzyme A + an O-acyl-L-carnitine -> R total 2 coenzyme A + L-carnitine  (CCO-MIT-LUM)
   Genes: CPT2

61. carnitine fatty-acyl transferase (RTOTAL3CRNCPT1)
   L-carnitine + R total 3 Coenzyme A -> Coenzyme A + an O-acyl-L-carnitine  (CCO-CYTOSOL)
   Genes: CPT1B or CPT1A or CPT1B or CPT1B or CPT1B or CPT1C

62. R group transport into the mitochondria (RTOTAL3CRNCPT2)
   Coenzyme A + an O-acyl-L-carnitine -> R total 3 Coenzyme A + L-carnitine  (CCO-MIT-LUM)
   Genes: CPT2

63. carnitine fatty-acyl transferase (RTOTALCRNCPT1)
   R total Coenzyme A + L-carnitine -> Coenzyme A + an O-acyl-L-carnitine  (CCO-CYTOSOL)
   Genes: CPT1A or CPT1B or CPT1B or CPT1B or CPT1C or CPT1B

64. R group transport into the mitochondria (RTOTALCRNCPT2)
   Coenzyme A + an O-acyl-L-carnitine -> R total Coenzyme A + L-carnitine  (CCO-MIT-LUM)
   Genes: CPT2

65. carnitine O-palmitoyltransferase (STRDNCCPT1)
   stearidonyl coenzyme A + L-carnitine -> stearidonyl carnitine + Coenzyme A  (CCO-CYTOSOL)
   Genes: CPT1A or CPT1B or CPT1B or CPT1B or CPT1B or CPT1C

66. transport into the mitochondria (carnitine) (STRDNCCRNt)
   stearidonyl carnitine [CCO-CYTOSOL] -> stearidonyl carnitine [CCO-MIT-LUM]
   Genes: SLC25A20

67. carnitine transferase (STRDNCCPT2)
   stearidonyl carnitine + Coenzyme A -> stearidonyl coenzyme A + L-carnitine  (CCO-MIT-LUM)
   Genes: CPT2

68. carnitine O-palmitoyltransferase (TMNDNCCPT1)
   timnodonyl coenzyme A + L-carnitine -> Timnodonyl carnitine + Coenzyme A  (CCO-CYTOSOL)
   Genes: CPT1A or CPT1B or CPT1B or CPT1B or CPT1C or CPT1B

69. transport into the mitochondria (carnitine) (TMNDNCCRNt)
   Timnodonyl carnitine [CCO-CYTOSOL] -> Timnodonyl carnitine [CCO-MIT-LUM]
   Genes: SLC25A20

70. carnitine transferase (TMNDNCCPT2)
   Timnodonyl carnitine + Coenzyme A -> timnodonyl coenzyme A + L-carnitine  (CCO-MIT-LUM)
   Genes: CPT2

71. carnitine O-palmitoyltransferase (TTDCPT1)
   L-carnitine + myristoyl-CoA -> tetradecanoyl carnitine + Coenzyme A  (CCO-CYTOSOL)
   Genes: CPT1B or CPT1B or CPT1B or CPT1B or CPT1A or CPT1C

72. transport into the mitochondria (carnitine) (TTDCRNt)
   tetradecanoyl carnitine [CCO-CYTOSOL] -> tetradecanoyl carnitine [CCO-MIT-LUM]
   Genes: SLC25A20

73. carnitine transferase (TTDCPT2)
   tetradecanoyl carnitine + Coenzyme A -> Tetradecanoyl-CoA (n-C14:0CoA) + L-carnitine  (CCO-MIT-LUM)
   Genes: CPT2

74. carnitine O-palmitoyltransferase (VACCCPT1)
   vaccenyl coenzyme A + L-carnitine -> Vaccenyl carnitine + Coenzyme A  (CCO-CYTOSOL)
   Genes: CPT1B or CPT1B or CPT1C or CPT1B or CPT1B or CPT1A

75. transport into the mitochondria (carnitine) (VACCCRNt)
   Vaccenyl carnitine [CCO-CYTOSOL] -> Vaccenyl carnitine [CCO-MIT-LUM]
   Genes: SLC25A20

76. carnitine transferase (VACCCPT2)
   Vaccenyl carnitine + Coenzyme A -> vaccenyl coenzyme A + L-carnitine  (CCO-MIT-LUM)
   Genes: CPT2